One subsystem of AGORA2 Burkholderiales bacterium YL45, a genome-scale metabolic model of Burkholderiales bacterium YL45, version 2.01: 16 reactions and 14 genes.

1. Acetate:CoA ligase (ADP-forming), EC 6.2.1.13
   Acetate + ATP + Coenzyme A → Acetyl-CoA + ADP + hydrogenphosphate  (cytosol)
   MetaNetX MNXR9724

2. alcohol dehydrogenase (ethanol), EC 1.1.1.1, 1.1.1.71
   Ethanol + Nicotinamide adenine dinucleotide ⇌ Acetaldehyde + proton + Nicotinamide adenine dinucleotide - reduced  (cytosol)
   Genes: A4V04_RS09665
   Rhea 25293; KEGG R00754; MetaNetX MNXR95725

3. Enolase, EC 4.2.1.11
   D-Glycerate 2-phosphate ⇌ Water + Phosphoenolpyruvate  (cytosol)
   Genes: A4V04_RS03200
   Rhea 10167; KEGG R00658; MetaNetX MNXR97932

4. Fructose-Bisphosphate Aldolase, EC 4.1.2.13
   D-Fructose 1,6-bisphosphate ⇌ Dihydroxyacetone phosphate + Glyceraldehyde 3-phosphate  (cytosol)
   Genes: A4V04_RS00985
   Rhea 14732; KEGG R01068; MetaNetX MNXR99459

5. Triose-Phosphate Isomerase, EC 5.3.1.1
   Dihydroxyacetone phosphate ⇌ Glyceraldehyde 3-phosphate  (cytosol)
   Genes: A4V04_RS03890
   KEGG R01015; MetaNetX MNXR104918

6. Glyceraldehyde-3-Phosphate Dehydrogenase, EC 1.2.1.12, 1.2.1.59
   Glyceraldehyde 3-phosphate + Nicotinamide adenine dinucleotide + hydrogenphosphate ⇌ 3-Phospho-D-glyceroyl phosphate + proton + Nicotinamide adenine dinucleotide - reduced  (cytosol)
   Genes: A4V04_RS07615
   Rhea 10303; KEGG R01061; MetaNetX MNXR100040

7. Phosphoglycerate Kinase, EC 2.7.2.3
   3-Phospho-D-glycerate + ATP ⇌ 3-Phospho-D-glyceroyl phosphate + ADP  (cytosol)
   Genes: A4V04_RS07610
   Rhea 14804; KEGG R01512; MetaNetX MNXR102538

8. Fructose-Bisphosphatase, EC 3.1.3.11
   D-Fructose 1,6-bisphosphate + Water → D-Fructose 6-phosphate + hydrogenphosphate  (cytosol)
   Genes: A4V04_RS07780
   MetaNetX MNXR99465

9. beta-D-Glucose 6-phosphate ketol-isomerase, EC 5.3.1.9
   beta-D-glucose 6-phosphate ⇌ D-Fructose 6-phosphate  (cytosol)
   Genes: A4V04_RS08740
   MetaNetX MNXR82946

10. Glucose-6-Phosphate Isomerase, EC 5.3.1.9
   D-Glucose 6-phosphate ⇌ D-Fructose 6-phosphate  (cytosol)
   Genes: A4V04_RS08740
   MetaNetX MNXR102535

11. L-Lactate Dehydrogenase, EC 1.1.1.27
   L-lactate + Nicotinamide adenine dinucleotide ⇌ proton + Nicotinamide adenine dinucleotide - reduced + Pyruvate  (cytosol)
   Genes: A4V04_RS10995 or A4V04_RS09690
   Rhea 23447; KEGG R00703; MetaNetX MNXR101040

12. phosphoenolpyruvate synthase, EC 2.7.9.2
   ATP + Water + Pyruvate → AMP + 2 proton + Phosphoenolpyruvate + hydrogenphosphate  (cytosol)
   Genes: A4V04_RS05820
   MetaNetX MNXR4414

13. pyruvate dehydrogenase (dihydrolipoamide dehydrogenase), EC 1.8.1.4
   dihydrolipoamide + Nicotinamide adenine dinucleotide → proton + lipoamide + Nicotinamide adenine dinucleotide - reduced  (cytosol)
   Genes: A4V04_RS02990
   MetaNetX MNXR55548

14. Phosphoglycerate Mutase, EC 5.4.2.1, 5.4.2.11, 5.4.2.12
   D-Glycerate 2-phosphate ⇌ 3-Phospho-D-glycerate  (cytosol)
   Genes: A4V04_RS09420
   Rhea 15904; KEGG R01518; MetaNetX MNXR102547

15. Phosphoglucomutase, EC 5.4.2.2, 5.4.2.5, 5.4.2.8
   D-Glucose 1-phosphate ⇌ D-Glucose 6-phosphate  (cytosol)
   Genes: A4V04_RS08745
   KEGG R08639; MetaNetX MNXR102548

16. alpha-D-Glucose 6-phosphate ketol-isomerase, EC 5.3.1.9
   D-Glucose 6-phosphate ⇌ beta-D-glucose 6-phosphate  (cytosol)
   Genes: A4V04_RS08740
   MetaNetX MNXR69084

Subsystem: Glycolysis/gluconeogenesis